One subsystem of Gut microbiome atlas model msp_0040, a genome-scale metabolic model of Bacteroides massiliensis (metagenomic species pangenome msp_0040): 3 reactions.
The model file names no subsystems; reactions are grouped by the subsystem or pathway that their identifiers have in BiGG, VMH, KEGG or MetaCyc, so a group may be only a fragment of its pathway.

- L-Lysine <-> L-beta-Lysine in the cytosol. L-Lysine 2,3-aminomutase (EC 5.4.3.2), no gene assigned.
- H2O + NAD + 4-Trimethylammoniobutanal -> NADH + 2 H+ + gamma-butyrobetaine in the cytosol. 4-Trimethylammoniobutanal:NAD+ 1-oxidoreductase (EC 1.2.1.3, 1.2.1.47), no gene assigned.
- Glycine + 4-Trimethylammoniobutanal <-> 3-Hydroxy-N6,N6,N6-trimethyl-L-lysine in the cytosol. 5,10-Methylenetetrahydrofolate:glycine hydroxymethyltransferase (EC 2.1.2.1, 4.1.2.-), no gene assigned.

Subsystem: Lysine degradation